One subsystem of AGORA2 Escherichia coli KTE50, a genome-scale metabolic model of Escherichia coli KTE50, version 2.01: 1150 reactions (part 4 of 5).

687. Ketoprofen (2-(3-Benzoylphenyl)Propionic Acid) diffusion extracellular to periplasm
   Ketoprofen (2-(3-Benzoylphenyl)Propionic Acid) [extracellular space] ⇌ Ketoprofen (2-(3-Benzoylphenyl)Propionic Acid) [periplasm]

688. potassium diffusion extracellular to periplasm
   potassium [extracellular space] ⇌ potassium [periplasm]

689. potassium transport via uniport reversible (facilitated diffusion), periplasmatic
   potassium [periplasm] ⇌ potassium [cytosol]

690. potassium proton antiporter irreversible, periplasmatic
   H+ [periplasm] + potassium [cytosol] → H+ [cytosol] + potassium [periplasm]

691. Lactulose diffusion extracellular to periplasm
   Lactulose [extracellular space] ⇌ Lactulose [periplasm]

692. Lactulose transport via proton symport, periplasmatic
   H+ [periplasm] + Lactulose [periplasm] ⇌ H+ [cytosol] + Lactulose [cytosol]

693. D-lactate diffusion extracellular to periplasm
   D-lactate [extracellular space] ⇌ D-lactate [periplasm]

694. D-Lactate Transport via Proton Symport, periplasmatic
   H+ [periplasm] + D-lactate [periplasm] ⇌ H+ [cytosol] + D-lactate [cytosol]

695. L-lactate diffusion extracellular to periplasm
   L-lactate [extracellular space] ⇌ L-lactate [periplasm]

696. L-Lactate Reversible Transport via Proton Symport, periplasmatic
   H+ [periplasm] + L-lactate [periplasm] ⇌ H+ [cytosol] + L-lactate [cytosol]

697. Lactose diffusion extracellular to periplasm
   Lactose [extracellular space] ⇌ Lactose [periplasm]

698. lactose transport via ABC system (import), periplasmatic
   ATP [cytosol] + H2O [cytosol] + Lactose [periplasm] → ADP [cytosol] + H+ [cytosol] + Lactose [cytosol] + phosphate [cytosol]

699. Lactose transport via proton symport, periplasmatic
   H+ [periplasm] + Lactose [periplasm] ⇌ H+ [cytosol] + Lactose [cytosol]

700. L-cysteate(1-) diffusion extracellular to periplasm
   L-cysteate(1-) [extracellular space] ⇌ L-cysteate(1-) [periplasm]

701. L-cysteate transport via ABC system, periplasmatic
   L-cysteate(1-) [periplasm] + ATP [cytosol] + H2O [cytosol] → L-cysteate(1-) [cytosol] + ADP [cytosol] + H+ [cytosol] + phosphate [cytosol]

702. L-leucine diffusion extracellular to periplasm
   L-leucine [extracellular space] ⇌ L-leucine [periplasm]

703. L-leucine transport via ABC system, periplasmatic
   ATP [cytosol] + H2O [cytosol] + L-leucine [periplasm] → ADP [cytosol] + H+ [cytosol] + L-leucine [cytosol] + phosphate [cytosol]

704. L-leucine reversible transport via proton symport, periplasmatic
   H+ [periplasm] + L-leucine [periplasm] ⇌ H+ [cytosol] + L-leucine [cytosol]

705. beta-glucuronidase reaction product export Losartan-E3174/ losartan-M6, periplasmatic
   Losartan-E3174/ losartan-M6 [cytosol] → Losartan-E3174/ losartan-M6 [periplasm]

706. Losartan-E3174/ losartan-M6 diffusion extracellular to periplasm
   Losartan-E3174/ losartan-M6 [extracellular space] ⇌ Losartan-E3174/ losartan-M6 [periplasm]

707. Losartan-N1-glucuronide diffusion extracellular to periplasm
   Losartan-N1-glucuronide [extracellular space] ⇌ Losartan-N1-glucuronide [periplasm]

708. Glucuronate transport in via proton symport Losartan-N1-glucuronide, periplasmatic
   H+ [periplasm] + Losartan-N1-glucuronide [periplasm] → H+ [cytosol] + Losartan-N1-glucuronide [cytosol]

709. Losartan-M4 (glucuronide derivative) diffusion extracellular to periplasm
   Losartan-M4 (glucuronide derivative) [extracellular space] ⇌ Losartan-M4 (glucuronide derivative) [periplasm]

710. Glucuronate transport in via proton symport Losartan-M4 (glucuronide derivative), periplasmatic
   H+ [periplasm] + Losartan-M4 (glucuronide derivative) [periplasm] → H+ [cytosol] + Losartan-M4 (glucuronide derivative) [cytosol]

711. Losartan-N2-glucuronide / Losartan-M7 diffusion extracellular to periplasm
   Losartan-N2-glucuronide / Losartan-M7 [extracellular space] ⇌ Losartan-N2-glucuronide / Losartan-M7 [periplasm]

712. Glucuronate transport in via proton symport Losartan-N2-glucuronide / Losartan-M7, periplasmatic
   H+ [periplasm] + Losartan-N2-glucuronide / Losartan-M7 [periplasm] → H+ [cytosol] + Losartan-N2-glucuronide / Losartan-M7 [cytosol]

713. beta-glucuronidase reaction product export Losartan, periplasmatic
   Losartan [cytosol] → Losartan [periplasm]

714. Losartan diffusion extracellular to periplasm
   Losartan [extracellular space] ⇌ Losartan [periplasm]

715. Glycodeoxycholic Acid diffusion extracellular to periplasm
   Glycodeoxycholic Acid [extracellular space] ⇌ Glycodeoxycholic Acid [periplasm]

716. Maltohexaose diffusion extracellular to periplasm
   Maltohexaose [extracellular space] ⇌ Maltohexaose [periplasm]

717. maltohexaose transport via ABC system, periplasmatic
   ATP [cytosol] + H2O [cytosol] + Maltohexaose [periplasm] → ADP [cytosol] + H+ [cytosol] + Maltohexaose [cytosol] + phosphate [cytosol]

718. maltotriose diffusion extracellular to periplasm
   maltotriose [extracellular space] ⇌ maltotriose [periplasm]

719. Maltotriose transport via ABC system, periplasmatic, EC 3.6.3
   ATP [cytosol] + H2O [cytosol] + maltotriose [periplasm] → ADP [cytosol] + H+ [cytosol] + maltotriose [cytosol] + phosphate [cytosol]

720. Maltose diffusion extracellular to periplasm
   Maltose [extracellular space] ⇌ Maltose [periplasm]

721. maltose transport via ABC system, periplasmatic, EC 3.6.3.19
   ATP [cytosol] + H2O [cytosol] + Maltose [periplasm] → ADP [cytosol] + H+ [cytosol] + Maltose [cytosol] + phosphate [cytosol]

722. maltose transport via PEP:Pyr PTS, periplasmatic
   Maltose [periplasm] + Phosphoenolpyruvate [cytosol] → Maltose 6-phosphate [cytosol] + Pyruvate [cytosol]

723. (S)-malate(2-) diffusion extracellular to periplasm
   L-malate [extracellular space] ⇌ L-malate [periplasm]

724. Malate transport via proton symport (2 H), periplasmatic
   2 H+ [periplasm] + L-malate [periplasm] → 2 H+ [cytosol] + L-malate [cytosol]

725. L-malate reversible transport via proton symport, periplasmatic
   H+ [periplasm] + L-malate [periplasm] ⇌ H+ [cytosol] + L-malate [cytosol]

726. D-Mannose 6-phosphate diffusion extracellular to periplasm
   D-Mannose 6-phosphate [extracellular space] ⇌ D-Mannose 6-phosphate [periplasm]

727. Mannose-6-phosphate transport via phosphate antiport, periplasmatic
   D-Mannose 6-phosphate [periplasm] + 2 phosphate [cytosol] → D-Mannose 6-phosphate [cytosol] + 2 phosphate [periplasm]

728. mannotriose (beta-1,4) diffusion extracellular to periplasm
   mannotriose (beta-1,4) [extracellular space] ⇌ mannotriose (beta-1,4) [periplasm]

729. mannotriose transport via ABC transporter, periplasmatic
   ATP [cytosol] + H2O [cytosol] + mannotriose (beta-1,4) [periplasm] → ADP [cytosol] + H+ [cytosol] + mannotriose (beta-1,4) [cytosol] + phosphate [cytosol]

730. D-Mannose diffusion extracellular to periplasm
   D-Mannose [extracellular space] ⇌ D-Mannose [periplasm]

731. mannose transport via ABC transporter, periplasmatic
   ATP [cytosol] + H2O [cytosol] + D-Mannose [periplasm] → ADP [cytosol] + H+ [cytosol] + D-Mannose [cytosol] + phosphate [cytosol]

732. D-mannose transport via PEP:Pyr PTS, periplasmatic
   D-Mannose [periplasm] + Phosphoenolpyruvate [cytosol] → D-Mannose 6-phosphate [cytosol] + Pyruvate [cytosol]

733. Midazolam-Glucuronide diffusion extracellular to periplasm
   Midazolam-Glucuronide [extracellular space] ⇌ Midazolam-Glucuronide [periplasm]

734. Glucuronate transport in via proton symport Midazolam-glucuronide, periplasmatic
   H+ [periplasm] + Midazolam-Glucuronide [periplasm] → H+ [cytosol] + Midazolam-Glucuronide [cytosol]

735. Midazolam Glucuronide diffusion extracellular to periplasm
   Midazolam Glucuronide [extracellular space] ⇌ Midazolam Glucuronide [periplasm]

736. Glucuronate transport in via proton symport Midazolam Glucuronide, periplasmatic
   H+ [periplasm] + Midazolam Glucuronide [periplasm] → H+ [cytosol] + Midazolam Glucuronide [cytosol]

737. beta-glucuronidase reaction product export Midazolam, periplasmatic
   Midazolam [cytosol] → Midazolam [periplasm]

738. Midazolam diffusion extracellular to periplasm
   Midazolam [extracellular space] ⇌ Midazolam [periplasm]

739. Melibiose diffusion extracellular to periplasm
   Melibiose [extracellular space] ⇌ Melibiose [periplasm]

740. Melibiose transport in via symport, reversible, periplasmatic
   H+ [periplasm] + Melibiose [periplasm] ⇌ H+ [cytosol] + Melibiose [cytosol]

741. methanol diffusion extracellular to periplasm
   methanol [extracellular space] ⇌ methanol [periplasm]

742. Methanol Diffusion, periplasmatic
   methanol [periplasm] ⇌ methanol [cytosol]

743. L-methionyl-L-alanine diffusion extracellular to periplasm
   L-methionyl-L-alanine [extracellular space] ⇌ L-methionyl-L-alanine [periplasm]

744. L-methionyl-L-alanine transport via ABC system, periplasmatic
   ATP [cytosol] + H2O [cytosol] + L-methionyl-L-alanine [periplasm] → ADP [cytosol] + H+ [cytosol] + L-methionyl-L-alanine [cytosol] + phosphate [cytosol]

745. L-methionine-R-sulfoxide diffusion extracellular to periplasm
   L-methionine-R-sulfoxide [extracellular space] ⇌ L-methionine-R-sulfoxide [periplasm]

746. L-methionine R-oxide transport via ABC system, periplasmatic
   ATP [cytosol] + H2O [cytosol] + L-methionine-R-sulfoxide [periplasm] → ADP [cytosol] + H+ [cytosol] + L-methionine-R-sulfoxide [cytosol] + phosphate [cytosol]

747. L-Methionine Sulfoxide diffusion extracellular to periplasm
   L-Methionine Sulfoxide [extracellular space] ⇌ L-Methionine Sulfoxide [periplasm]

748. L-methionine S-oxide transport via ABC system, periplasmatic
   ATP [cytosol] + H2O [cytosol] + L-Methionine Sulfoxide [periplasm] → ADP [cytosol] + H+ [cytosol] + L-Methionine Sulfoxide [cytosol] + phosphate [cytosol]

749. D-Methionine diffusion extracellular to periplasm
   D-Methionine [extracellular space] ⇌ D-Methionine [periplasm]

750. D-methionine transport via ABC system, periplasmatic
   ATP [cytosol] + H2O [cytosol] + D-Methionine [periplasm] → ADP [cytosol] + H+ [cytosol] + D-Methionine [cytosol] + phosphate [cytosol]

751. L-methionine diffusion extracellular to periplasm
   L-methionine [extracellular space] ⇌ L-methionine [periplasm]

752. L-methionine transport via ABC system, periplasmatic
   ATP [cytosol] + H2O [cytosol] + L-methionine [periplasm] → ADP [cytosol] + H+ [cytosol] + L-methionine [cytosol] + phosphate [cytosol]

753. magnesium diffusion extracellular to periplasm
   magnesium [extracellular space] ⇌ magnesium [periplasm]

754. magnesium transport via ABC system, periplasmatic
   ATP [cytosol] + H2O [cytosol] + magnesium [periplasm] → ADP [cytosol] + H+ [cytosol] + magnesium [cytosol] + phosphate [cytosol]

755. magnesium transport in/out via permease (no H+), periplasmatic
   magnesium [cytosol] ⇌ magnesium [periplasm]

756. Misonidazole Glucuronide diffusion extracellular to periplasm
   Misonidazole Glucuronide [extracellular space] ⇌ Misonidazole Glucuronide [periplasm]

757. Glucuronate transport in via proton symport Misonidazole Glucuronide, periplasmatic
   H+ [periplasm] + Misonidazole Glucuronide [periplasm] → H+ [cytosol] + Misonidazole Glucuronide [cytosol]

758. beta-glucuronidase reaction product export Misonidazole, periplasmatic
   Misonidazole [cytosol] → Misonidazole [periplasm]

759. Misonidazole diffusion extracellular to periplasm
   Misonidazole [extracellular space] ⇌ Misonidazole [periplasm]

760. Menaquinone Secretion/ Uptake (Menaquinone 8), periplasmatic
   Menaquinone 8 [cytosol] ⇌ Menaquinone 8 [periplasm]

761. Menaquinone 8 diffusion extracellular to periplasm
   Menaquinone 8 [extracellular space] ⇌ Menaquinone 8 [periplasm]

762. Mn2+ diffusion extracellular to periplasm
   Mn2+ [extracellular space] ⇌ Mn2+ [periplasm]

763. manganese transport via ABC system, periplasmatic
   ATP [cytosol] + H2O [cytosol] + Mn2+ [periplasm] → ADP [cytosol] + H+ [cytosol] + Mn2+ [cytosol] + phosphate [cytosol]

764. manganese transport in via proton symport, periplasmatic
   H+ [periplasm] + Mn2+ [periplasm] → H+ [cytosol] + Mn2+ [cytosol]

765. D-Mannitol diffusion extracellular to periplasm
   D-Mannitol [extracellular space] ⇌ D-Mannitol [periplasm]

766. mannitol transport via PEP:Pyr PTS, periplasmatic
   D-Mannitol [periplasm] + Phosphoenolpyruvate [cytosol] → D-Mannitol 1-phosphate [cytosol] + Pyruvate [cytosol]

767. 3-(n-Morpholino)Propanesulfonic Acid diffusion extracellular to periplasm
   3-(n-Morpholino)Propanesulfonic Acid [extracellular space] ⇌ 3-(n-Morpholino)Propanesulfonic Acid [periplasm]

768. MOPS transport via ABC system, periplasmatic
   ATP [cytosol] + H2O [cytosol] + 3-(n-Morpholino)Propanesulfonic Acid [periplasm] → ADP [cytosol] + H+ [cytosol] + 3-(n-Morpholino)Propanesulfonic Acid [cytosol] + phosphate [cytosol]

769. Menaquinone 7 secretion, periplasmatic
   Menaquinone 7 [cytosol] → Menaquinone 7 [periplasm]

770. Menaquinone 7 diffusion extracellular to periplasm
   Menaquinone 7 [extracellular space] ⇌ Menaquinone 7 [periplasm]

771. Morphine 3-Glucuronide diffusion extracellular to periplasm
   Morphine 3-Glucuronide [extracellular space] ⇌ Morphine 3-Glucuronide [periplasm]

772. Glucuronate transport in via proton symport Morphine 3-Glucuronide, periplasmatic
   H+ [periplasm] + Morphine 3-Glucuronide [periplasm] → H+ [cytosol] + Morphine 3-Glucuronide [cytosol]

773. Morphine 6-Glucuronide diffusion extracellular to periplasm
   Morphine 6-Glucuronide [extracellular space] ⇌ Morphine 6-Glucuronide [periplasm]

774. Glucuronate transport in via proton symport Morphine 6-Glucuronide, periplasmatic
   H+ [periplasm] + Morphine 6-Glucuronide [periplasm] → H+ [cytosol] + Morphine 6-Glucuronide [cytosol]

775. beta-glucuronidase reaction product export Morphine, periplasmatic
   Morphine [cytosol] → Morphine [periplasm]

776. Morphine diffusion extracellular to periplasm
   Morphine [extracellular space] ⇌ Morphine [periplasm]

777. methanesulfonate diffusion extracellular to periplasm
   methanesulfonate [extracellular space] ⇌ methanesulfonate [periplasm]

778. methanesulfonate transport via ABC system (periplasm), periplasmatic
   ATP [cytosol] + H2O [cytosol] + methanesulfonate [periplasm] → ADP [cytosol] + H+ [cytosol] + methanesulfonate [cytosol] + phosphate [cytosol]

779. Transport of Thf, Extracellular , periplasmatic
   5-Methyltetrahydrofolate [cytosol] → 5-Methyltetrahydrofolate [periplasm]

780. Metronidazole Beta-D-Glucuronide diffusion extracellular to periplasm
   Metronidazole Beta-D-Glucuronide [extracellular space] ⇌ Metronidazole Beta-D-Glucuronide [periplasm]

781. Glucuronate transport in via proton symport Metronidazole Beta-D-Glucuronide, periplasmatic
   H+ [periplasm] + Metronidazole Beta-D-Glucuronide [periplasm] → H+ [cytosol] + Metronidazole Beta-D-Glucuronide [cytosol]

782. beta-glucuronidase reaction product export Metronidazole, periplasmatic
   Metronidazole [cytosol] → Metronidazole [periplasm]

783. Metronidazole diffusion extracellular to periplasm
   Metronidazole [extracellular space] ⇌ Metronidazole [periplasm]

784. Sodium diffusion extracellular to periplasm
   Sodium [extracellular space] ⇌ Sodium [periplasm]

785. Nicotinic acid transport by proton symport reversible, periplasmatic
   H+ [cytosol] + Nicotinate [cytosol] ⇌ H+ [periplasm] + Nicotinate [periplasm]

786. Nicotinate diffusion extracellular to periplasm
   Nicotinate [extracellular space] ⇌ Nicotinate [periplasm]

787. Sodium Proton Antiporter (H:Na Is 1:1), periplasmatic
   H+ [periplasm] + Sodium [cytosol] ⇌ H+ [cytosol] + Sodium [periplasm]

788. Nicotinamide transport by proton symport reversible, periplasmatic
   H+ [cytosol] + Nicotinamide [cytosol] ⇌ H+ [periplasm] + Nicotinamide [periplasm]

789. Nicotinamide diffusion extracellular to periplasm
   Nicotinamide [extracellular space] ⇌ Nicotinamide [periplasm]

790. Nitrosochloramphenicol diffusion extracellular to periplasm
   Nitrosochloramphenicol [extracellular space] ⇌ Nitrosochloramphenicol [periplasm]

791. Transport of Ammonium ion, periplasmatic
   Ammonium [periplasm] ⇌ Ammonium [cytosol]

792. Ammonium diffusion extracellular to periplasm
   Ammonium [extracellular space] ⇌ Ammonium [periplasm]

793. NMN diffusion extracellular to periplasm
   NMN [extracellular space] ⇌ NMN [periplasm]

794. NMN permease, periplasmatic
   NMN [periplasm] → NMN [cytosol]

795. Nitrite diffusion extracellular to periplasm
   Nitrite [extracellular space] ⇌ Nitrite [periplasm]

796. nitrite transport in via proton symport, irreversible, periplasmatic
   H+ [periplasm] + Nitrite [periplasm] → H+ [cytosol] + Nitrite [cytosol]

797. nitrate transport in via nitrite antiport, periplasmatic
   Nitrite [cytosol] + Nitrate [periplasm] → Nitrite [periplasm] + Nitrate [cytosol]

798. Nitrate diffusion extracellular to periplasm
   Nitrate [extracellular space] ⇌ Nitrate [periplasm]

799. nitrate transport via ABC system, periplasmatic, EC 3.6.3.26
   ATP [cytosol] + H2O [cytosol] + Nitrate [periplasm] → ADP [cytosol] + H+ [cytosol] + Nitrate [cytosol] + phosphate [cytosol]

800. nitrate transport in via proton symport, periplasmatic
   H+ [periplasm] + Nitrate [periplasm] → H+ [cytosol] + Nitrate [cytosol]

801. Nisoldipine (M5) Glucuronide diffusion extracellular to periplasm
   Nisoldipine (M5) Glucuronide [extracellular space] ⇌ Nisoldipine (M5) Glucuronide [periplasm]

802. Glucuronate transport in via proton symport Nisoldipine (M5) Glucuronide, periplasmatic
   H+ [periplasm] + Nisoldipine (M5) Glucuronide [periplasm] → H+ [cytosol] + Nisoldipine (M5) Glucuronide [cytosol]

803. beta-glucuronidase reaction product export Nisoldipine (M5), periplasmatic
   Nisoldipine (M5) [cytosol] → Nisoldipine (M5) [periplasm]

804. Nisoldipine (M5) diffusion extracellular to periplasm
   Nisoldipine (M5) [extracellular space] ⇌ Nisoldipine (M5) [periplasm]

805. Norverapamil Glucuronide diffusion extracellular to periplasm
   Norverapamil Glucuronide [extracellular space] ⇌ Norverapamil Glucuronide [periplasm]

806. Glucuronate transport in via proton symport Norverapamil Glucuronide, periplasmatic
   H+ [periplasm] + Norverapamil Glucuronide [periplasm] → H+ [cytosol] + Norverapamil Glucuronide [cytosol]

807. Norverapamil diffusion extracellular to periplasm
   Norverapamil [extracellular space] ⇌ Norverapamil [periplasm]

808. Nitrazepam, Benzalin, Neozepam diffusion extracellular to periplasm
   Nitrazepam, Benzalin, Neozepam [extracellular space] ⇌ Nitrazepam, Benzalin, Neozepam [periplasm]

809. N-Hydroxylated Phenacetin Glucuronide diffusion extracellular to periplasm
   N-Hydroxylated Phenacetin Glucuronide [extracellular space] ⇌ N-Hydroxylated Phenacetin Glucuronide [periplasm]

810. Glucuronate transport in via proton symport N-Hydroxylated Phenacetin Glucuronide, periplasmatic
   N-Hydroxylated Phenacetin Glucuronide [periplasm] + H+ [periplasm] → N-Hydroxylated Phenacetin Glucuronide [cytosol] + H+ [cytosol]

811. beta-glucuronidase reaction product export N-Hydroxylated Phenacetin, periplasmatic
   N-Hydroxylated Phenacetin [cytosol] → N-Hydroxylated Phenacetin [periplasm]

812. N-Hydroxylated Phenacetin diffusion extracellular to periplasm
   N-Hydroxylated Phenacetin [extracellular space] ⇌ N-Hydroxylated Phenacetin [periplasm]

813. O2 transport in via diffusion, periplasmatic
   O2 [periplasm] → O2 [cytosol]

814. O2 diffusion extracellular to periplasm
   O2 [extracellular space] ⇌ O2 [periplasm]

815. octadecanoate (n-C18:0) diffusion extracellular to periplasm
   octadecanoate (n-C18:0) [extracellular space] ⇌ octadecanoate (n-C18:0) [periplasm]

816. Octadecanoate transport via proton symport, periplasmatic
   H+ [periplasm] + octadecanoate (n-C18:0) [periplasm] → H+ [cytosol] + octadecanoate (n-C18:0) [cytosol]

817. O-Desmethylepigalantamine Glucuronide diffusion extracellular to periplasm
   O-Desmethylepigalantamine Glucuronide [extracellular space] ⇌ O-Desmethylepigalantamine Glucuronide [periplasm]

818. Glucuronate transport in via proton symport O-Desmethylepigalantamine Glucuronide, periplasmatic
   H+ [periplasm] + O-Desmethylepigalantamine Glucuronide [periplasm] → H+ [cytosol] + O-Desmethylepigalantamine Glucuronide [cytosol]

819. beta-glucuronidase reaction product export O-Desmethylepigalantamine, periplasmatic
   O-Desmethylepigalantamine [cytosol] → O-Desmethylepigalantamine [periplasm]

820. O-Desmethylepigalantamine diffusion extracellular to periplasm
   O-Desmethylepigalantamine [extracellular space] ⇌ O-Desmethylepigalantamine [periplasm]

821. O-Desmethylgalantamine Glucuronide diffusion extracellular to periplasm
   O-Desmethylgalantamine Glucuronide [extracellular space] ⇌ O-Desmethylgalantamine Glucuronide [periplasm]

822. Glucuronate transport in via proton symport O-Desmethylgalantamine Glucuronide, periplasmatic
   H+ [periplasm] + O-Desmethylgalantamine Glucuronide [periplasm] → H+ [cytosol] + O-Desmethylgalantamine Glucuronide [cytosol]

823. beta-glucuronidase reaction product export O-Desmethylgalantamine, periplasmatic
   O-Desmethylgalantamine [cytosol] → O-Desmethylgalantamine [periplasm]

824. O-Desmethylgalantamine diffusion extracellular to periplasm
   O-Desmethylgalantamine [extracellular space] ⇌ O-Desmethylgalantamine [periplasm]

825. Etravarine Monohydroxylated Glucuronide (M7) diffusion extracellular to periplasm
   Etravarine Monohydroxylated Glucuronide (M7) [extracellular space] ⇌ Etravarine Monohydroxylated Glucuronide (M7) [periplasm]

826. Glucuronate transport in via proton symport Etravarine Monohydroxylated Glucuronide (M7), periplasmatic
   H+ [periplasm] + Etravarine Monohydroxylated Glucuronide (M7) [periplasm] → H+ [cytosol] + Etravarine Monohydroxylated Glucuronide (M7) [cytosol]

827. beta-glucuronidase reaction product export Etravarine Monohydroxylated (M1  M2  M3), periplasmatic
   Etravarine Monohydroxylated (M1, M2, M3) [cytosol] → Etravarine Monohydroxylated (M1, M2, M3) [periplasm]

828. Etravarine Monohydroxylated (M1, M2, M3) diffusion extracellular to periplasm
   Etravarine Monohydroxylated (M1, M2, M3) [extracellular space] ⇌ Etravarine Monohydroxylated (M1, M2, M3) [periplasm]

829. Phenobarbital O-Glucuronide diffusion extracellular to periplasm
   Phenobarbital O-Glucuronide [extracellular space] ⇌ Phenobarbital O-Glucuronide [periplasm]

830. Glucuronate transport in via proton symport Phenobarbital O-Glucuronide, periplasmatic
   H+ [periplasm] + Phenobarbital O-Glucuronide [periplasm] → H+ [cytosol] + Phenobarbital O-Glucuronide [cytosol]

831. beta-glucuronidase reaction product export P-Hydroxyphenobarbital, periplasmatic
   P-Hydroxyphenobarbital [cytosol] → P-Hydroxyphenobarbital [periplasm]

832. P-Hydroxyphenobarbital diffusion extracellular to periplasm
   P-Hydroxyphenobarbital [extracellular space] ⇌ P-Hydroxyphenobarbital [periplasm]

833. Oxalate secretion by diffusion, periplasmatic
   oxalate(2-) [cytosol] → oxalate(2-) [periplasm]

834. oxalate(2-) diffusion extracellular to periplasm
   oxalate(2-) [extracellular space] ⇌ oxalate(2-) [periplasm]

835. phenylacetate diffusion extracellular to periplasm
   phenylacetate [extracellular space] ⇌ phenylacetate [periplasm]

836. phenylacetate transport in via proton symporter, periplasmatic
   H+ [periplasm] + phenylacetate [periplasm] ⇌ H+ [cytosol] + phenylacetate [cytosol]

837. Lead diffusion extracellular to periplasm
   Lead [extracellular space] ⇌ Lead [periplasm]

838. Lead (Pb+2) ABC transporter, periplasmatic
   ATP [cytosol] + H2O [cytosol] + Lead [cytosol] → ADP [cytosol] + H+ [cytosol] + Lead [periplasm] + phosphate [cytosol]

839. p-Cresol diffusion extracellular to periplasm
   p-Cresol [extracellular space] ⇌ p-Cresol [periplasm]

840. p-cresol transport via proton symport, periplasmatic
   H+ [periplasm] + p-Cresol [periplasm] ⇌ H+ [cytosol] + p-Cresol [cytosol]

841. Protoheme diffusion extracellular to periplasm
   Protoheme [extracellular space] ⇌ Protoheme [periplasm]

842. Heme transport via ABC system, periplasmatic
   ATP [cytosol] + H2O [cytosol] + Protoheme [periplasm] → ADP [cytosol] + H+ [cytosol] + Protoheme [cytosol] + phosphate [cytosol]

843. L-phenylalanine diffusion extracellular to periplasm
   L-phenylalanine [extracellular space] ⇌ L-phenylalanine [periplasm]

844. L-phenylalanine transport via proton symport, periplasmatic
   H+ [periplasm] + L-phenylalanine [periplasm] → H+ [cytosol] + L-phenylalanine [cytosol]

845. Transport of L-Phenylalanine  via Diffusion, periplasmatic
   L-phenylalanine [periplasm] ⇌ L-phenylalanine [cytosol]

846. 3-(3-Hydroxyphenyl)Propionate Glucuronide diffusion extracellular to periplasm
   3-(3-Hydroxyphenyl)Propionate Glucuronide [extracellular space] ⇌ 3-(3-Hydroxyphenyl)Propionate Glucuronide [periplasm]

847. Glucuronate transport in via proton symport 3-(3-Hydroxyphenyl)Propionate Glucuronide, periplasmatic
   H+ [periplasm] + 3-(3-Hydroxyphenyl)Propionate Glucuronide [periplasm] → H+ [cytosol] + 3-(3-Hydroxyphenyl)Propionate Glucuronide [cytosol]

848. beta-glucuronidase reaction product export 3-(3-hydroxyphenyl)propionate, periplasmatic
   p-hydroxyphenylpropionic acid [cytosol] → p-hydroxyphenylpropionic acid [periplasm]

849. p-hydroxyphenylpropionic acid diffusion extracellular to periplasm
   p-hydroxyphenylpropionic acid [extracellular space] ⇌ p-hydroxyphenylpropionic acid [periplasm]

850. Phenacetin Glucuronide diffusion extracellular to periplasm
   Phenacetin Glucuronide [extracellular space] ⇌ Phenacetin Glucuronide [periplasm]

851. Glucuronate transport in via proton symport Phenacetin Glucuronide, periplasmatic
   H+ [periplasm] + Phenacetin Glucuronide [periplasm] → H+ [cytosol] + Phenacetin Glucuronide [cytosol]

852. Pimelate diffusion extracellular to periplasm
   Pimelate [extracellular space] ⇌ Pimelate [periplasm]

853. pimelate transport via diffusion, reversible, periplasmatic
   Pimelate [periplasm] ⇌ Pimelate [cytosol]

854. phosphate transport via ABC system, periplasmatic
   ATP [cytosol] + H2O [cytosol] + phosphate [periplasm] → ADP [cytosol] + H+ [cytosol] + 2 phosphate [cytosol]

855. PIt6b irreversible, periplasmatic
   H+ [periplasm] + phosphate [periplasm] → H+ [cytosol] + phosphate [cytosol]

856. PIt7ir, periplasmatic
   3 Sodium [periplasm] + phosphate [periplasm] → 3 Sodium [cytosol] + phosphate [cytosol]

857. hydrogenphosphate diffusion extracellular to periplasm
   phosphate [extracellular space] ⇌ phosphate [periplasm]

858. (R)-Pantothenate diffusion extracellular to periplasm
   (R)-Pantothenate [extracellular space] ⇌ (R)-Pantothenate [periplasm]

859. Pantothenate sodium symporter, periplasmatic
   Sodium [periplasm] + (R)-Pantothenate [periplasm] → Sodium [cytosol] + (R)-Pantothenate [cytosol]

860. Propionate transport via proton symport reversible, periplasmatic
   H+ [cytosol] + Propionate [cytosol] ⇌ H+ [periplasm] + Propionate [periplasm]

861. propionate diffusion extracellular to periplasm
   Propionate [extracellular space] ⇌ Propionate [periplasm]

862. Diphosphate exporter, periplasmatic
   Diphosphate [cytosol] → Diphosphate [periplasm]

863. Diphosphate diffusion extracellular to periplasm
   Diphosphate [extracellular space] ⇌ Diphosphate [periplasm]

864. Phenylpropanoate diffusion extracellular to periplasm
   Phenylpropanoate [extracellular space] ⇌ Phenylpropanoate [periplasm]

865. 3-phenylpropionate transport via proton symport, reversible, periplasmatic
   H+ [periplasm] + Phenylpropanoate [periplasm] ⇌ H+ [cytosol] + Phenylpropanoate [cytosol]

866. Probenecid Acyl Beta-D-Glucuronide diffusion extracellular to periplasm
   Probenecid Acyl Beta-D-Glucuronide [extracellular space] ⇌ Probenecid Acyl Beta-D-Glucuronide [periplasm]

867. Glucuronate transport in via proton symport Probenecid Acyl Beta-D-Glucuronide, periplasmatic
   H+ [periplasm] + Probenecid Acyl Beta-D-Glucuronide [periplasm] → H+ [cytosol] + Probenecid Acyl Beta-D-Glucuronide [cytosol]

868. beta-glucuronidase reaction product export Probenecid, periplasmatic
   Probenecid [cytosol] → Probenecid [periplasm]

869. Probenecid diffusion extracellular to periplasm
   Probenecid [extracellular space] ⇌ Probenecid [periplasm]

870. Prontosil Glucuronide diffusion extracellular to periplasm
   Prontosil Glucuronide [extracellular space] ⇌ Prontosil Glucuronide [periplasm]

871. Glucuronate transport in via proton symport Prontosil Glucuronide, periplasmatic
   H+ [periplasm] + Prontosil Glucuronide [periplasm] → H+ [cytosol] + Prontosil Glucuronide [cytosol]

872. beta-glucuronidase reaction product export Prontosil, periplasmatic
   Prontosil [cytosol] → Prontosil [periplasm]

873. Prontosil diffusion extracellular to periplasm
   Prontosil [extracellular space] ⇌ Prontosil [periplasm]

874. Propranolol Glucuronide diffusion extracellular to periplasm
   Propranolol Glucuronide [extracellular space] ⇌ Propranolol Glucuronide [periplasm]

875. Glucuronate transport in via proton symport Propranolol Glucuronide, periplasmatic
   H+ [periplasm] + Propranolol Glucuronide [periplasm] → H+ [cytosol] + Propranolol Glucuronide [cytosol]

876. beta-glucuronidase reaction product export Propranolol, periplasmatic
   Propranolol [cytosol] → Propranolol [periplasm]

877. Propranolol diffusion extracellular to periplasm
   Propranolol [extracellular space] ⇌ Propranolol [periplasm]

878. L-proline diffusion extracellular to periplasm
   L-proline [extracellular space] ⇌ L-proline [periplasm]

879. Transport of Proline via Pat4, periplasmatic
   L-proline [periplasm] ⇌ L-proline [cytosol]

880. L-proline transport via ABC system, periplasmatic
   ATP [cytosol] + H2O [cytosol] + L-proline [periplasm] → ADP [cytosol] + H+ [cytosol] + phosphate [cytosol] + L-proline [cytosol]

881. L proline transport in via proton symport, periplasmatic
   H+ [periplasm] + L-proline [periplasm] → H+ [cytosol] + L-proline [cytosol]

882. Na+/Proline-L Symporter, periplasmatic
   Sodium [periplasm] + L-proline [periplasm] → Sodium [cytosol] + L-proline [cytosol]

883. Paroxetine Mii Glucuronide diffusion extracellular to periplasm
   Paroxetine Mii Glucuronide [extracellular space] ⇌ Paroxetine Mii Glucuronide [periplasm]

884. Glucuronate transport in via proton symport Paroxetine Mii Glucuronide, periplasmatic
   H+ [periplasm] + Paroxetine Mii Glucuronide [periplasm] → H+ [cytosol] + Paroxetine Mii Glucuronide [cytosol]

885. beta-glucuronidase reaction product export Paroxetine Mii, periplasmatic
   Paroxetine Mii [cytosol] → Paroxetine Mii [periplasm]

886. Paroxetine Mii diffusion extracellular to periplasm
   Paroxetine Mii [extracellular space] ⇌ Paroxetine Mii [periplasm]

887. Paroxetine Mi Glucuronide diffusion extracellular to periplasm
   Paroxetine Mi Glucuronide [extracellular space] ⇌ Paroxetine Mi Glucuronide [periplasm]

888. Glucuronate transport in via proton symport Paroxetine Mi Glucuronide, periplasmatic
   H+ [periplasm] + Paroxetine Mi Glucuronide [periplasm] → H+ [cytosol] + Paroxetine Mi Glucuronide [cytosol]

889. beta-glucuronidase reaction product export Paroxetine Mi, periplasmatic
   Paroxetine Mi [cytosol] → Paroxetine Mi [periplasm]

890. Paroxetine Mi diffusion extracellular to periplasm
   Paroxetine Mi [extracellular space] ⇌ Paroxetine Mi [periplasm]

891. Putrescine diffusion extracellular to periplasm
   Putrescine [extracellular space] ⇌ Putrescine [periplasm]

892. Putrescine-ABC transport, periplasmatic, EC 3.6.3.31
   ATP [cytosol] + H2O [cytosol] + Putrescine [periplasm] → ADP [cytosol] + H+ [cytosol] + phosphate [cytosol] + Putrescine [cytosol]

893. putrescine excretion (cytosol to extracellular), periplasmatic
   Putrescine [cytosol] → Putrescine [periplasm]

894. pitavastatin-glucuronide diffusion extracellular to periplasm
   pitavastatin-glucuronide [extracellular space] ⇌ pitavastatin-glucuronide [periplasm]

895. Glucuronate transport in via proton symport pitavastatin-glucuronide, periplasmatic
   H+ [periplasm] + pitavastatin-glucuronide [periplasm] → H+ [cytosol] + pitavastatin-glucuronide [cytosol]

896. beta-glucuronidase reaction product export pitavastatin, periplasmatic
   pitavastatin [cytosol] → pitavastatin [periplasm]

897. pitavastatin diffusion extracellular to periplasm
   pitavastatin [extracellular space] ⇌ pitavastatin [periplasm]

898. pravastatin glucuronide diffusion extracellular to periplasm
   pravastatin glucuronide [extracellular space] ⇌ pravastatin glucuronide [periplasm]

899. Glucuronate transport in via proton symport pravastatin glucuronide, periplasmatic
   H+ [periplasm] + pravastatin glucuronide [periplasm] → H+ [cytosol] + pravastatin glucuronide [cytosol]

900. beta-glucuronidase reaction product export pravastatin, periplasmatic
   pravastatin [cytosol] → pravastatin [periplasm]

901. pravastatin diffusion extracellular to periplasm
   pravastatin [extracellular space] ⇌ pravastatin [periplasm]

902. Pyridoxamine diffusion extracellular to periplasm
   Pyridoxamine [extracellular space] ⇌ Pyridoxamine [periplasm]

903. Pyridoxamine transport via ECF transporter, periplasmatic
   ATP [cytosol] + H2O [cytosol] + Pyridoxamine [periplasm] → ADP [cytosol] + H+ [cytosol] + phosphate [cytosol] + Pyridoxamine [cytosol]

904. Pyridoxine diffusion extracellular to periplasm
   Pyridoxine [extracellular space] ⇌ Pyridoxine [periplasm]

905. Pyridoxine transport via ECF transporter, periplasmatic
   ATP [cytosol] + H2O [cytosol] + Pyridoxine [periplasm] → ADP [cytosol] + H+ [cytosol] + phosphate [cytosol] + Pyridoxine [cytosol]

906. Pyridoxal diffusion extracellular to periplasm
   Pyridoxal [extracellular space] ⇌ Pyridoxal [periplasm]

907. Pyridoxal transport via ECF transporter, periplasmatic
   ATP [cytosol] + H2O [cytosol] + Pyridoxal [periplasm] → ADP [cytosol] + H+ [cytosol] + phosphate [cytosol] + Pyridoxal [cytosol]

908. Lactam N-Glucuronide Of R406 diffusion extracellular to periplasm
   Lactam N-Glucuronide Of R406 [extracellular space] ⇌ Lactam N-Glucuronide Of R406 [periplasm]

909. Glucuronate transport in via proton symport Lactam N-Glucuronide Of R406, periplasmatic
   H+ [periplasm] + Lactam N-Glucuronide Of R406 [periplasm] → H+ [cytosol] + Lactam N-Glucuronide Of R406 [cytosol]

910. beta-glucuronidase reaction product export R406, periplasmatic
   R406 [cytosol] → R406 [periplasm]

911. R406 diffusion extracellular to periplasm
   R406 [extracellular space] ⇌ R406 [periplasm]

912. Glucuronide R529 diffusion extracellular to periplasm
   Glucuronide R529 [extracellular space] ⇌ Glucuronide R529 [periplasm]

913. Glucuronate transport in via proton symport Glucuronide R529, periplasmatic
   H+ [periplasm] + Glucuronide R529 [periplasm] → H+ [cytosol] + Glucuronide R529 [cytosol]

914. beta-glucuronidase reaction product export R529, periplasmatic
   R529 [cytosol] → R529 [periplasm]

915. R529 diffusion extracellular to periplasm
   R529 [extracellular space] ⇌ R529 [periplasm]

916. R788 (Fostamatinib) diffusion extracellular to periplasm
   R788 (Fostamatinib) [extracellular space] ⇌ R788 (Fostamatinib) [periplasm]

917. regorafenib-N-?î?Ö-glucuronide diffusion extracellular to periplasm
   regorafenib-N-ß-glucuronide [extracellular space] ⇌ regorafenib-N-ß-glucuronide [periplasm]

918. Glucuronate transport in via proton symport regorafenib-glucuronide, periplasmatic
   H+ [periplasm] + regorafenib-N-ß-glucuronide [periplasm] → H+ [cytosol] + regorafenib-N-ß-glucuronide [cytosol]

919. beta-glucuronidase reaction product export regorafenib, periplasmatic
   Regorafenib [cytosol] → Regorafenib [periplasm]

920. Regorafenib diffusion extracellular to periplasm
   Regorafenib [extracellular space] ⇌ Regorafenib [periplasm]

921. Repaglinide Acyl-Beta-D-Glucuronide diffusion extracellular to periplasm
   Repaglinide Acyl-Beta-D-Glucuronide [extracellular space] ⇌ Repaglinide Acyl-Beta-D-Glucuronide [periplasm]

922. Glucuronate transport in via proton symport Repaglinide Acyl-Beta-D-Glucuronide, periplasmatic
   H+ [periplasm] + Repaglinide Acyl-Beta-D-Glucuronide [periplasm] → H+ [cytosol] + Repaglinide Acyl-Beta-D-Glucuronide [cytosol]

923. beta-glucuronidase reaction product export Repaglinide, periplasmatic
   Repaglinide [cytosol] → Repaglinide [periplasm]

924. Repaglinide diffusion extracellular to periplasm
   Repaglinide [extracellular space] ⇌ Repaglinide [periplasm]

925. Riboflavin diffusion extracellular to periplasm
   Riboflavin [extracellular space] ⇌ Riboflavin [periplasm]

926. riboflavin transport in via proton symport reversible, periplasmatic
   H+ [periplasm] + Riboflavin [periplasm] ⇌ H+ [cytosol] + Riboflavin [cytosol]

927. D-ribose diffusion extracellular to periplasm
   D-ribose [extracellular space] ⇌ D-ribose [periplasm]

928. D-ribose transport via ABC system, periplasmatic, EC 3.6.3.17
   ATP [cytosol] + H2O [cytosol] + D-ribose [periplasm] → ADP [cytosol] + H+ [cytosol] + phosphate [cytosol] + D-ribose [cytosol]

929. D-ribose transport out via ABC system, periplasmatic
   ATP [cytosol] + H2O [cytosol] + D-ribose [cytosol] → ADP [cytosol] + H+ [cytosol] + phosphate [cytosol] + D-ribose [periplasm]

930. L-Rhamnose diffusion extracellular to periplasm
   L-Rhamnose [extracellular space] ⇌ L-Rhamnose [periplasm]

931. L-rhamnose transport via proton symport, periplasmatic
   H+ [periplasm] + L-Rhamnose [periplasm] ⇌ H+ [cytosol] + L-Rhamnose [cytosol]

Subsystem: Transport, periplasmatic